One subsystem of AGORA2 Leptotrichia wadei KA00185, a genome-scale metabolic model of Leptotrichia wadei KA00185, version 2.01: 11 reactions and 9 genes.
Reactions are grouped by the subsystem they have in other AGORA2 strains.

reaction | equation | compartment | EC | gene rule | PMID
adenylsuccinate lyase | N6-(1,2-Dicarboxyethyl)-AMP <=> AMP + Fumarate | cytoplasm | 4.3.2.2 | HMPREF3180_RS05630 | -
adenylosuccinate lyase | (S)-2-[5-Amino-1-(5-phospho-D-ribosyl)imidazole-4-carboxamido]succinate <=> 5-Amino-1-(5-Phospho-D-ribosyl)imidazole-4-carboxamide + Fumarate | cytoplasm | 4.3.2.2 | HMPREF3180_RS05630 | -
Phosphoribosylaminoimidazolecarboxamide Formyltransferase | 10-Formyltetrahydrofolate + 5-Amino-1-(5-Phospho-D-ribosyl)imidazole-4-carboxamide <=> 5-Formamido-1-(5-phospho-D-ribosyl)imidazole-4-carboxamide + 5,6,7,8-Tetrahydrofolate | cytoplasm | 2.1.2.3 | HMPREF3180_RS02815 and HMPREF3180_RS02815 | -
IMP Cyclohydrolase | H2O + IMP <=> 5-Formamido-1-(5-phospho-D-ribosyl)imidazole-4-carboxamide | cytoplasm | 2.1.2.3, 3.5.4.10 | HMPREF3180_RS02815 and HMPREF3180_RS02815 | -
Glutamine Phosphoribosyldiphosphate Amidotransferase | L-glutamine + H2O + 5-Phospho-alpha-D-ribose 1-diphosphate => L-glutamate + Diphosphate + 5-Phospho-beta-D-ribosylamine | cytoplasm | 2.4.2.14 | HMPREF3180_RS08295 | -
phosphoribosylglycinamide synthetase | ATP + Glycine + 5-Phospho-beta-D-ribosylamine => ADP + N1-(5-Phospho-D-ribosyl)glycinamide + H+ + phosphate | cytoplasm | 6.3.4.13 | HMPREF3180_RS02860 | -
phosphoribosylglycinamide formyltransferase, irreversible | 10-Formyltetrahydrofolate + N1-(5-Phospho-D-ribosyl)glycinamide => N2-Formyl-N1-(5-phospho-D-ribosyl)glycinamide + H+ + 5,6,7,8-Tetrahydrofolate | cytoplasm | 2.1.2.2 | HMPREF3180_RS08280 | -
Phosphoribosylformylglycinamidine Synthase | ATP + N2-Formyl-N1-(5-phospho-D-ribosyl)glycinamide + L-glutamine + H2O => ADP + 2-(Formamido)-N1-(5-phospho-D-ribosyl)acetamidine + L-glutamate + H+ + phosphate | cytoplasm | 6.3.5.3 | unknown gene and HMPREF3180_RS08315 and HMPREF3180_RS08315 | -
phosphoribosylaminoimidazole synthase | ATP + 2-(Formamido)-N1-(5-phospho-D-ribosyl)acetamidine => ADP + 5-amino-1-(5-phospho-D-ribosyl)imidazole + 2 H+ + phosphate | cytoplasm | 6.3.3.1 | HMPREF3180_RS08285 | -
Phosphoribosylaminoimidazole carboxylase | 5-amino-1-(5-phospho-D-ribosyl)imidazole + ATP + Bicarbonate => 5-amino-1-(5-phospho-D-ribosyl)imidazole-4-carboxylate + ADP + H+ + phosphate | cytoplasm | 4.1.1.21 | HMPREF3180_RS08305 and unknown gene | -
phosphoribosylaminoimidazolesuccinocarboxamide synthase | 5-amino-1-(5-phospho-D-ribosyl)imidazole-4-carboxylate + L-aspartate + ATP => (S)-2-[5-Amino-1-(5-phospho-D-ribosyl)imidazole-4-carboxamido]succinate + ADP + H+ + phosphate | cytoplasm | 6.3.2.6 | HMPREF3180_RS08300 | -

Subsystem: Purine synthesis